A KEGG organism pathway
Organism: Rhizobium sp. 32-5/1 (Prokaryotes > Bacteria > Alphaproteobacteria > Rhizobium)
Derived from the reference map by orthology, which does not show that the pathway is active here.
Only part of this genome's gene assignments is listed here.

[Reactions]
* Homogentisate => 4-Maleylacetoacetate. Homogentisate + Oxygen <=> 4-Maleylacetoacetate (R02519, EC 1.13.11.5). Catalysed by homogentisate 1,2-dioxygenase: hmgA (P6U16_24740).

The pathway described above: Tyrosine metabolism - Rhizobium sp. 32-5/1
KEGG pathway rhio00350
Class: Metabolism > Amino acid metabolism
